One subsystem of AGORA2 Bacteroides vulgatus ERR1203951, a genome-scale metabolic model of Bacteroides vulgatus ERR1203951, version 2.01: 103 reactions and 14 genes.

reaction | equation | compartment | EC | gene rule | PMID
1-tetradecanoyl-sn-glycerol 3-phosphate O-acyltransferase (n-C12:0) | 1-acyl-sn-glycerol 3-phosphate(2-) + Dodecanoyl-ACP (n-C12:0ACP) -> acyl carrier protein + 1,2-didodecanoyl-sn-glycerol 3-phosphate | cytosol | 2.3.1.51 | ERR1203951.contigs.RAST.CDS.3286 | -
2-methylbutanoyl-CoA[acyl-carrier-protein] transferase | 2-methylbutanoyl-CoA(4-) + acyl carrier protein <-> 2-methylbutanoyl-ACP,2-methylbutyryl-ACP + CoA | cytosol | 2.3.1.180 | ERR1203951.contigs.RAST.CDS.3070 | -
14-methyl-hexa-decanoyl-ACP[acyl-carrier-protein] transferase | 14-methyl-hexa-decanoyl-ACP + CoA <-> acyl carrier protein + fa12coa,Anteiso-C17:0 CoA Anteisoheptadecanoyl-CoA | cytosol | 2.3.1.180 | ERR1203951.contigs.RAST.CDS.3070 | -
12-methyl-tetra-decanoyl-ACP[acyl-carrier-protein] transferase | 12-methyl-tetra-decanoyl-ACP + CoA <-> acyl carrier protein + fa4coa,Anteiso-C15:0 CoA Anteisopentadecanoyl-CoA | cytosol | 2.3.1.180 | ERR1203951.contigs.RAST.CDS.3070 | -
2-methylpropionyl-CoA[acyl-carrier-protein] transferase | acyl carrier protein + isobutyryl-CoA(4-) <-> 2-methylpropionyl-ACP,isobutyryl-ACP + CoA | cytosol | 2.3.1.180 | ERR1203951.contigs.RAST.CDS.3070 | -
14-methyl-pentadecanoyl-ACP[acyl-carrier-protein] transferase | 14-methyl-pentadecanoyl-ACP + CoA <-> acyl carrier protein + fa6coa,Iso-C16:0 CoA Isohexadecanoyl-CoA | cytosol | 2.3.1.180 | ERR1203951.contigs.RAST.CDS.3070 | -
15-methyl-hexa-decanoyl-ACP[acyl-carrier-protein] transferase | 15-methyl-hexa-decanoyl-ACP + CoA <-> acyl carrier protein + fa11coa, Iso-C17:0 CoA Isoheptadecanoyl-CoA | cytosol | 2.3.1.180 | ERR1203951.contigs.RAST.CDS.3070 | -
13-methyl-tetra-decanoyl-ACP[acyl-carrier-protein] transferase | 13-methyl-tetra-decanoyl-ACP + CoA <-> acyl carrier protein + fa3coa,Iso-C15:0 CoA Isopentadecanoyl-CoA | cytosol | 2.3.1.180 | ERR1203951.contigs.RAST.CDS.3070 | -
12-methyl-tridecanoyl-ACP[acyl-carrier-protein] transferase | 12-methyl-tridecanoyl-ACP + CoA <-> acyl carrier protein + fa1coa,Iso-C14:0 CoA Isotetradecanoyl-CoA | cytosol | 2.3.1.180 | ERR1203951.contigs.RAST.CDS.3070 | -
3-methylbutanoyl-CoA[acyl-carrier-protein] transferase | acyl carrier protein + Isovaleryl-CoA <-> 3-methylbutanoyl-ACP,isovaleryl-ACP + CoA | cytosol | 2.3.1.180 | ERR1203951.contigs.RAST.CDS.3070 | -
hexadecanoyl-ACP[acyl-carrier-protein] transferase | CoA + Palmitoyl-ACP (n-C16:0ACP) <-> acyl carrier protein + Palmitoyl-CoA (n-C16:0CoA) | cytosol | 2.3.1.180 | ERR1203951.contigs.RAST.CDS.3070 | -
stearyl-ACP[acyl-carrier-protein] transferase | CoA + Octadecanoyl-ACP (n-C18:0ACP) <-> acyl carrier protein + Stearoyl-CoA (n-C18:0CoA) | cytosol | 2.3.1.180 | ERR1203951.contigs.RAST.CDS.3070 | -
tetradecanoyl-ACP[acyl-carrier-protein] transferase | CoA + Myristoyl-ACP (n-C14:0ACP) <-> acyl carrier protein + Tetradecanoyl-CoA (n-C14:0CoA) | cytosol | 2.3.1.180 | ERR1203951.contigs.RAST.CDS.3070 | -
myristoyl-1-acylglycerol-3-phosphate O-acyltransferase | 1-tetradecanoyl-sn-glycerol 3-phosphate + Tetradecanoyl-CoA (n-C14:0CoA) -> CoA + 1,2-ditetradecanoyl-sn-glycerol 3-phosphate | cytosol | 2.3.1.51 | ERR1203951.contigs.RAST.CDS.3286 | -
CDP-diacylglycerol synthetase (n-C14:0) | CTP + H+ + 1,2-ditetradecanoyl-sn-glycerol 3-phosphate -> CDP-1,2-ditetradecanoylglycerol + Diphosphate | cytosol | 2.7.7.41 | ERR1203951.contigs.RAST.CDS.4860 | -
Phosphatidylserine syntase (n-C14:0) | CDP-1,2-ditetradecanoylglycerol + L-serine -> CMP + H+ + phosphatidylserine (ditetradecanoyl, n-C14:0) | cytosol | 2.7.8.8 | ERR1203951.contigs.RAST.CDS.4824 | -
Phosphatidylserine decarboxylase (n-C14:0) | H+ + phosphatidylserine (ditetradecanoyl, n-C14:0) -> CO2 + phosphatidylethanolamine (ditetradecanoyl, n-C14:0) | cytosol | 4.1.1.65 | ERR1203951.contigs.RAST.CDS.4825 | -
stearoyl-1-acylglycerol-3-phosphate O-acyltransferase | 1-octadecanoyl-sn-glycerol 3-phosphate + Stearoyl-CoA (n-C18:0CoA) -> CoA + 1,2-dioctadecanoyl-sn-glycerol 3-phosphate | cytosol | 2.3.1.51 | ERR1203951.contigs.RAST.CDS.3286 | -
CDP-diacylglycerol synthetase (n-C18:0) | CTP + H+ + 1,2-dioctadecanoyl-sn-glycerol 3-phosphate -> CDP-1,2-dioctadecanoylglycerol + Diphosphate | cytosol | 2.7.7.41 | ERR1203951.contigs.RAST.CDS.4860 | -
Phosphatidylglycerol synthase (n-C18:0) | CDP-1,2-dioctadecanoylglycerol + Glycerol 3-phosphate -> CMP + H+ + Phosphatidylglycerophosphate (dioctadecanoyl, n-C18:0) | cytosol | 2.7.8.5 | - | -
phosphatidylglycerol phosphate phosphatase (n-C18:0) | H2O + Phosphatidylglycerophosphate (dioctadecanoyl, n-C18:0) -> Phosphatidylglycerol (dioctadecanoyl, n-C18:0) + phosphate | cytosol | 3.1.3.27 | - | -
stearoyl-cardiolipin synthase | 2 Phosphatidylglycerol (dioctadecanoyl, n-C18:0) <-> cardiolipin (tetraoctadecanoyl, n-C18:0) + Glycerol | cytosol | 2.7.8.- | ERR1203951.contigs.RAST.CDS.3870 or ERR1203951.contigs.RAST.CDS.4843 | -
myristoyl-cardiolipin synthase | 2 Phosphatidylglycerol (ditetradecanoyl, n-C14:0) <-> cardiolipin (tetratetradecanoyl, n-C14:0) + Glycerol | cytosol | 2.7.8.- | ERR1203951.contigs.RAST.CDS.3870 or ERR1203951.contigs.RAST.CDS.4843 | -
palmitoyl-cardiolipin synthase | 2 Phosphatidylglycerol (dihexadecanoyl, n-C16:0) <-> cardiolipin (tetrahexadecanoyl, n-C16:0) + Glycerol | cytosol | 2.7.8.- | ERR1203951.contigs.RAST.CDS.3870 or ERR1203951.contigs.RAST.CDS.4843 | -
anteisopentadecanoyl-cardiolipin synthase | 2 Phosphatidylglycerol (12-methyl-tetradecanoyl, anteiso-C15) <-> cardiolipin (12-methyl-tetradecanoyl, anteiso-C15) + Glycerol | cytosol | 2.7.8.- | ERR1203951.contigs.RAST.CDS.4843 or ERR1203951.contigs.RAST.CDS.3870 | -
anteisoheptadecanoyl-cardiolipin synthase | 2 Phosphatidylglycerol (14-methyl-hexadecanoyl, anteiso-C17) <-> cardiolipin (14-methyl-hexadecanoyl, anteiso-C17) + Glycerol | cytosol | 2.7.8.- | ERR1203951.contigs.RAST.CDS.4843 or ERR1203951.contigs.RAST.CDS.3870 | -
isotetradecanoyl-cardiolipin synthase | 2 Phosphatidylglycerol (12-methyltridecanoyl, iso-C14) <-> cardiolipin (12-methyl-tridecanoyl, iso-C14) + Glycerol | cytosol | 2.7.8.- | ERR1203951.contigs.RAST.CDS.4843 or ERR1203951.contigs.RAST.CDS.3870 | -
isopentadecanoyl-cardiolipin synthase | 2 Phosphatidylglycerol (13-methyltetradecanoyl, iso-C15) <-> cardiolipin (13-methyl-tetradecanoyl, iso-C15) + Glycerol | cytosol | 2.7.8.- | ERR1203951.contigs.RAST.CDS.4843 or ERR1203951.contigs.RAST.CDS.3870 | -
isohexadecanoyl-cardiolipin synthase | 2 Phosphatidylglycerol (14-methylpentadecanoyl, iso-C16) <-> cardiolipin (14-methyl-pentadecanoyl, iso-C16) + Glycerol | cytosol | 2.7.8.- | ERR1203951.contigs.RAST.CDS.4843 or ERR1203951.contigs.RAST.CDS.3870 | -
isoheptadecanoyl-cardiolipin synthase | 2 Phosphatidylglycerol (15-methyl-hexadecanoyl, iso-C17) <-> cardiolipin (15-methyl-hexadecanoyl, iso-C17) + Glycerol | cytosol | 2.7.8.- | ERR1203951.contigs.RAST.CDS.4843 or ERR1203951.contigs.RAST.CDS.3870 | -
Phosphatidylserine syntase (n-C18:0) | CDP-1,2-dioctadecanoylglycerol + L-serine -> CMP + H+ + phosphatidylserine (dioctadecanoyl, n-C18:0) | cytosol | 2.7.8.8 | ERR1203951.contigs.RAST.CDS.4824 | -
Phosphatidylserine decarboxylase (n-C18:0) | H+ + phosphatidylserine (dioctadecanoyl, n-C18:0) -> CO2 + phosphatidylethanolamine (dioctadecanoyl, n-C18:0) | cytosol | 4.1.1.65 | ERR1203951.contigs.RAST.CDS.4825 | -
palmitoyl-1-acylglycerol-3-phosphate O-acyltransferase | 1-hexadecanoyl-sn-glycerol 3-phosphate + Palmitoyl-CoA (n-C16:0CoA) -> CoA + 1,2-dihexadecanoyl-sn-glycerol 3-phosphate | cytosol | 2.3.1.51 | ERR1203951.contigs.RAST.CDS.3286 | -
CDP-diacylglycerol synthetase (n-C16:0) | CTP + H+ + 1,2-dihexadecanoyl-sn-glycerol 3-phosphate -> CDP-1,2-dihexadecanoylglycerol + Diphosphate | cytosol | 2.7.7.41 | ERR1203951.contigs.RAST.CDS.4860 | -
Phosphatidylserine syntase (n-C16:0) | CDP-1,2-dihexadecanoylglycerol + L-serine -> CMP + H+ + phosphatidylserine (dihexadecanoyl, n-C16:0) | cytosol | 2.7.8.8 | ERR1203951.contigs.RAST.CDS.4824 | -
Phosphatidylserine decarboxylase (n-C16:0) | H+ + phosphatidylserine (dihexadecanoyl, n-C16:0) -> CO2 + phosphatidylethanolamine (dihexadecanoyl, n-C16:0) | cytosol | 4.1.1.65 | ERR1203951.contigs.RAST.CDS.4825 | -
isotetradecanoyl-1-acylglycerol-3-phosphate O-acyltransferase | 1-isotetradecanoyl-sn-glycerol 3-phosphate (12-methyl-tridecanoyl, iso-C14) + fa1coa,Iso-C14:0 CoA Isotetradecanoyl-CoA -> CoA + H+ + 1,2-diisotetradecanoyl-sn-glycerol 3-phosphate (12-methyl-tridecanoyl, iso-C14) | cytosol | 2.3.1.51 | ERR1203951.contigs.RAST.CDS.3286 | -
isotetradecanoyl-phosphatidate cytidylyltransferase | CTP + H+ + 1,2-diisotetradecanoyl-sn-glycerol 3-phosphate (12-methyl-tridecanoyl, iso-C14) -> CDP-1,2-diisotetradecanoylglycerol (12-methyl-tridecanoyl, iso-C14) + Diphosphate | cytosol | 2.7.7.41 | ERR1203951.contigs.RAST.CDS.4860 | -
isotetradecanoyl-CDPdiacylglycerol-serine O-phosphatidyltransferase | CDP-1,2-diisotetradecanoylglycerol (12-methyl-tridecanoyl, iso-C14) + L-serine -> CMP + H+ + Phosphatidylserine (12-methyl-tridecanoyl, iso-C14) | cytosol | 2.7.8.8 | ERR1203951.contigs.RAST.CDS.4824 | -
isotetradecanoyl-phosphatidylserine decarboxylase | H+ + Phosphatidylserine (12-methyl-tridecanoyl, iso-C14) -> CO2 + Phosphatidylethanolamine (12-methyl-tridecanoyl, iso-C14) | cytosol | 4.1.1.65 | ERR1203951.contigs.RAST.CDS.4825 | -
isopentadecanoyl-1-acylglycerol-3-phosphate O-acyltransferase | 1-isopentadecanoyl-sn-glycerol 3-phosphate (13-methyl-tetradecanoyl, iso-C15) + fa3coa,Iso-C15:0 CoA Isopentadecanoyl-CoA -> CoA + H+ + 1,2-diisopentadecanoyl-sn-glycerol 3-phosphate (13-methyl-tetradecanoyl, iso-C15) | cytosol | 2.3.1.51 | ERR1203951.contigs.RAST.CDS.3286 | -
isopentadecanoyl-phosphatidate cytidylyltransferase | CTP + H+ + 1,2-diisopentadecanoyl-sn-glycerol 3-phosphate (13-methyl-tetradecanoyl, iso-C15) -> CDP-1,2-diisopentadecanoylglycerol (13-methyl-tetradecanoyl, iso-C15) + Diphosphate | cytosol | 2.7.7.41 | ERR1203951.contigs.RAST.CDS.4860 | -
isopentadecanoyl-CDPdiacylglycerol-serine O-phosphatidyltransferase | CDP-1,2-diisopentadecanoylglycerol (13-methyl-tetradecanoyl, iso-C15) + L-serine -> CMP + H+ + Phosphatidylserine (13-methyl-tetradecanoyl, iso-C15) | cytosol | 2.7.8.8 | ERR1203951.contigs.RAST.CDS.4824 | -
isopentadecanoyl-phosphatidylserine decarboxylase | H+ + Phosphatidylserine (13-methyl-tetradecanoyl, iso-C15) -> CO2 + Phosphatidylethanolamine (13-methyl-tetradecanoyl, iso-C15) | cytosol | 4.1.1.65 | ERR1203951.contigs.RAST.CDS.4825 | -
isoheptadecanoyl-1-acylglycerol-3-phosphate O-acyltransferase | 1-isoheptadecanoyl-sn-glycerol 3-phosphate (15-methyl-hexadecanoyl, iso-C17) + fa11coa, Iso-C17:0 CoA Isoheptadecanoyl-CoA -> CoA + 1,2-diisoheptadecanoyl-sn-glycerol 3-phosphate (15-methyl-hexadecanoyl, iso-C17) | cytosol | 2.3.1.51 | ERR1203951.contigs.RAST.CDS.3286 | -
isoheptadecanoyl-phosphatidate cytidylyltransferase | CTP + H+ + 1,2-diisoheptadecanoyl-sn-glycerol 3-phosphate (15-methyl-hexadecanoyl, iso-C17) -> CDP-1,2-diisoheptadecanoylglycerol (15-methyl-hexadecanoyl, iso-C17) + Diphosphate | cytosol | 2.7.7.41 | ERR1203951.contigs.RAST.CDS.4860 | -
isoheptadecanoyl-CDPdiacylglycerolsn-glycerol-3-phosphate 3-phosphatidyltransferase | CDP-1,2-diisoheptadecanoylglycerol (15-methyl-hexadecanoyl, iso-C17) + Glycerol 3-phosphate -> CMP + H+ + Phosphatidylglycerophosphate (15-methyl-hexadecanoyl, iso-C17) | cytosol | 2.7.8.5 | - | -
isoheptadecanoyl-Phosphatidylglycerophosphate phosphohydrolase | H2O + Phosphatidylglycerophosphate (15-methyl-hexadecanoyl, iso-C17) -> Phosphatidylglycerol (15-methyl-hexadecanoyl, iso-C17) + phosphate | cytosol | 3.1.3.27 | - | -
isoheptadecanoyl-CDPdiacylglycerol-serine O-phosphatidyltransferase | CDP-1,2-diisoheptadecanoylglycerol (15-methyl-hexadecanoyl, iso-C17) + L-serine -> CMP + H+ + Phosphatidylserine (15-methyl-hexadecanoyl, iso-C17) | cytosol | 2.7.8.8 | ERR1203951.contigs.RAST.CDS.4824 | -
isoheptadecanoyl-phosphatidylserine decarboxylase | H+ + Phosphatidylserine (15-methyl-hexadecanoyl, iso-C17) -> CO2 + Phosphatidylethanolamine (15-methyl-hexadecanoyl, iso-C17) | cytosol | 4.1.1.65 | ERR1203951.contigs.RAST.CDS.4825 | -
isoheptadecanoyl-glycerol-3-phosphate O-acyltransferase | Glycerol 3-phosphate + fa11coa, Iso-C17:0 CoA Isoheptadecanoyl-CoA -> 1-isoheptadecanoyl-sn-glycerol 3-phosphate (15-methyl-hexadecanoyl, iso-C17) + CoA | cytosol | 2.3.1.15 | - | -
isohexadecanoyl-1-acylglycerol-3-phosphate O-acyltransferase | 1-isohexadecanoyl-sn-glycerol 3-phosphate (14-methyl-pentadecanoyl, iso-C16) + fa6coa,Iso-C16:0 CoA Isohexadecanoyl-CoA -> CoA + H+ + 1,2-diisohexadecanoyl-sn-glycerol 3-phosphate (14-methyl-pentadecanoyl, iso-C16) | cytosol | 2.3.1.51 | ERR1203951.contigs.RAST.CDS.3286 | -
isohexadecanoyl-phosphatidate cytidylyltransferase | CTP + H+ + 1,2-diisohexadecanoyl-sn-glycerol 3-phosphate (14-methyl-pentadecanoyl, iso-C16) -> CDP-1,2-diisohexadecanoylglycerol (14-methyl-pentadecanoyl, iso-C16) + Diphosphate | cytosol | 2.7.7.41 | ERR1203951.contigs.RAST.CDS.4860 | -
isohexadecanoyl-CDPdiacylglycerol-serine O-phosphatidyltransferase | CDP-1,2-diisohexadecanoylglycerol (14-methyl-pentadecanoyl, iso-C16) + L-serine -> CMP + H+ + Phosphatidylserine (14-methyl-pentadecanoyl, iso-C16) | cytosol | 2.7.8.8 | ERR1203951.contigs.RAST.CDS.4824 | -
isohexadecanoyl-phosphatidylserine decarboxylase | H+ + Phosphatidylserine (14-methyl-pentadecanoyl, iso-C16) -> CO2 + Phosphatidylethanolamine (14-methyl-pentadecanoyl, iso-C16) | cytosol | 4.1.1.65 | ERR1203951.contigs.RAST.CDS.4825 | -
anteisopentadecanoyl-1-acylglycerol-3-phosphate O-acyltransferase | 1-anteisopentadecanoyl-sn-glycerol 3-phosphate (12-methyl-tetradecanoyl, anteiso-C15) + fa4coa,Anteiso-C15:0 CoA Anteisopentadecanoyl-CoA -> CoA + H+ + 1,2-dianteisopentadecanoyl-sn-glycerol 3-phosphate (12-methyl-tetradecanoyl, anteiso-C15) | cytosol | 2.3.1.51 | ERR1203951.contigs.RAST.CDS.3286 | -
anteisopentadecanoyl-phosphatidate cytidylyltransferase | CTP + H+ + 1,2-dianteisopentadecanoyl-sn-glycerol 3-phosphate (12-methyl-tetradecanoyl, anteiso-C15) -> CDP-1,2-dianteisopentadecanoylglycerol (12-methyl-tetradecanoyl, anteiso-C15) + Diphosphate | cytosol | 2.7.7.41 | ERR1203951.contigs.RAST.CDS.4860 | -
anteisopentadecanoyl-CDPdiacylglycerol-serine O-phosphatidyltransferase | CDP-1,2-dianteisopentadecanoylglycerol (12-methyl-tetradecanoyl, anteiso-C15) + L-serine -> CMP + H+ + Phosphatidylserine (12-methyl-tetradecanoyl, anteiso-C15) | cytosol | 2.7.8.8 | ERR1203951.contigs.RAST.CDS.4824 | -
anteisopentadecanoyl-phosphatidylserine decarboxylase | H+ + Phosphatidylserine (12-methyl-tetradecanoyl, anteiso-C15) -> CO2 + Phosphatidylethanolamine (12-methyl-tetradecanoyl, anteiso-C15) | cytosol | 4.1.1.65 | ERR1203951.contigs.RAST.CDS.4825 | -
anteisoheptadecanoyl-1-acylglycerol-3-phosphate O-acyltransferase | 1-anteisoheptadecanoyl-sn-glycerol 3-phosphate (14-methyl-hexadecanoyl, anteiso-C17) + fa12coa,Anteiso-C17:0 CoA Anteisoheptadecanoyl-CoA -> CoA + 1,2-dianteisoheptadecanoyl-sn-glycerol 3-phosphate (14-methyl-hexadecanoyl, anteiso-C17) | cytosol | 2.3.1.51 | ERR1203951.contigs.RAST.CDS.3286 | -
anteisoheptadecanoyl-phosphatidate cytidylyltransferase | CTP + H+ + 1,2-dianteisoheptadecanoyl-sn-glycerol 3-phosphate (14-methyl-hexadecanoyl, anteiso-C17) -> CDP-1,2-dianteisoheptadecanoylglycerol (14-methyl-hexadecanoyl, anteiso-C17) + Diphosphate | cytosol | 2.7.7.41 | ERR1203951.contigs.RAST.CDS.4860 | -
anteisoheptadecanoyl-CDPdiacylglycerolsn-glycerol-3-phosphate 3-phosphatidyltransferase | CDP-1,2-dianteisoheptadecanoylglycerol (14-methyl-hexadecanoyl, anteiso-C17) + Glycerol 3-phosphate -> CMP + H+ + Phosphatidylglycerophosphate (14-methyl-hexadecanoyl, anteiso-C17) | cytosol | 2.7.8.5 | - | -
anteisoheptadecanoyl-Phosphatidylglycerophosphate phosphohydrolase | H2O + Phosphatidylglycerophosphate (14-methyl-hexadecanoyl, anteiso-C17) -> Phosphatidylglycerol (14-methyl-hexadecanoyl, anteiso-C17) + phosphate | cytosol | 3.1.3.27 | - | -
anteisoheptadecanoyl-CDPdiacylglycerol-serine O-phosphatidyltransferase | CDP-1,2-dianteisoheptadecanoylglycerol (14-methyl-hexadecanoyl, anteiso-C17) + L-serine -> CMP + H+ + Phosphatidylserine (14-methyl-hexadecanoyl, anteiso-C17) | cytosol | 2.7.8.8 | ERR1203951.contigs.RAST.CDS.4824 | -
anteisoheptadecanoyl-phosphatidylserine decarboxylase | H+ + Phosphatidylserine (14-methyl-hexadecanoyl, anteiso-C17) -> CO2 + Phosphatidylethanolamine (14-methyl-hexadecanoyl, anteiso-C17) | cytosol | 4.1.1.65 | ERR1203951.contigs.RAST.CDS.4825 | -
anteisoheptadecanoyl-glycerol-3-phosphate O-acyltransferase | fa12coa,Anteiso-C17:0 CoA Anteisoheptadecanoyl-CoA + Glycerol 3-phosphate -> 1-anteisoheptadecanoyl-sn-glycerol 3-phosphate (14-methyl-hexadecanoyl, anteiso-C17) + CoA | cytosol | 2.3.1.15 | - | -
CDP-diacylglycerol synthetase (n-C12:0) | CTP + H+ + 1,2-didodecanoyl-sn-glycerol 3-phosphate -> CDP-1,2-didodecanoylglycerol + Diphosphate | cytosol | 2.7.7.41 | ERR1203951.contigs.RAST.CDS.4860 | -
Phosphatidylserine syntase (n-C12:0) | CDP-1,2-didodecanoylglycerol + L-serine -> CMP + H+ + phosphatidylserine (didodecanoyl, n-C12:0) | cytosol | 2.7.8.8 | ERR1203951.contigs.RAST.CDS.4824 | -
Phosphatidylserine decarboxylase (n-C12:0) | H+ + phosphatidylserine (didodecanoyl, n-C12:0) -> CO2 + phosphatidylethanolamine (didodecanoyl, n-C12:0) | cytosol | 4.1.1.65 | ERR1203951.contigs.RAST.CDS.4825 | -
1-tetradecanoyl-sn-glycerol 3-phosphate O-acyltransferase (n-C14:0) | 1-tetradecanoyl-sn-glycerol 3-phosphate + Myristoyl-ACP (n-C14:0ACP) -> acyl carrier protein + 1,2-ditetradecanoyl-sn-glycerol 3-phosphate | cytosol | 2.3.1.51 | ERR1203951.contigs.RAST.CDS.3286 | -
1-tetradec-7-enoyl-sn-glycerol 3-phosphate O-acyltransferase (n-C14:1) | 1-tetradec-7-enoyl-sn-glycerol 3-phosphate + cis-tetradec-7-enoyl-[acyl-carrier protein] (n-C14:1) -> acyl carrier protein + 1,2-ditetradec-7-enoyl-sn-glycerol 3-phosphate | cytosol | 2.3.1.51 | ERR1203951.contigs.RAST.CDS.3286 | -
CDP-diacylglycerol synthetase (n-C14:1) | CTP + H+ + 1,2-ditetradec-7-enoyl-sn-glycerol 3-phosphate -> CDP-1,2-ditetradec-7-enoylglycerol + Diphosphate | cytosol | 2.7.7.41 | ERR1203951.contigs.RAST.CDS.4860 | -
Phosphatidylserine syntase (n-C14:1) | CDP-1,2-ditetradec-7-enoylglycerol + L-serine -> CMP + H+ + phosphatidylserine (ditetradec-7-enoyl, n-C14:1) | cytosol | 2.7.8.8 | ERR1203951.contigs.RAST.CDS.4824 | -
Phosphatidylserine decarboxylase (n-C14:1) | H+ + phosphatidylserine (ditetradec-7-enoyl, n-C14:1) -> CO2 + phosphatidylethanolamine (ditetradec-7-enoyl, n-C14:1) | cytosol | 4.1.1.65 | ERR1203951.contigs.RAST.CDS.4825 | -
1-hexadecanoyl-sn-glycerol 3-phosphate O-acyltransferase (n-C16:0) | 1-hexadecanoyl-sn-glycerol 3-phosphate + Palmitoyl-ACP (n-C16:0ACP) -> acyl carrier protein + 1,2-dihexadecanoyl-sn-glycerol 3-phosphate | cytosol | 2.3.1.51 | ERR1203951.contigs.RAST.CDS.3286 | -
1-hexadec-7-enoyl-sn-glycerol 3-phosphate O-acyltransferase (n-C16:1) | 1-hexadec-9-enoyl-sn-glycerol 3-phosphate + cis-hexadec-9-enoyl-[acyl-carrier protein] (n-C16:1) -> acyl carrier protein + 1,2-dihexadec-9-enoyl-sn-glycerol 3-phosphate | cytosol | 2.3.1.51 | ERR1203951.contigs.RAST.CDS.3286 | -
CDP-diacylglycerol synthetase (n-C16:1) | CTP + H+ + 1,2-dihexadec-9-enoyl-sn-glycerol 3-phosphate -> CDP-1,2-dihexadec-9-enoylglycerol + Diphosphate | cytosol | 2.7.7.41 | ERR1203951.contigs.RAST.CDS.4860 | -
Phosphatidylserine syntase (n-C16:1) | CDP-1,2-dihexadec-9-enoylglycerol + L-serine -> CMP + H+ + phosphatidylserine (dihexadec-9-enoyl, n-C16:1) | cytosol | 2.7.8.8 | ERR1203951.contigs.RAST.CDS.4824 | -
Phosphatidylserine decarboxylase (n-C16:1) | H+ + phosphatidylserine (dihexadec-9-enoyl, n-C16:1) -> CO2 + phosphatidylethanolamine (dihexadec-9enoyl, n-C16:1) | cytosol | 4.1.1.65 | ERR1203951.contigs.RAST.CDS.4825 | -
1-octadecanoyl-sn-glycerol 3-phosphate O-acyltransferase (n-C18:0) | 1-octadecanoyl-sn-glycerol 3-phosphate + Octadecanoyl-ACP (n-C18:0ACP) -> acyl carrier protein + 1,2-dioctadecanoyl-sn-glycerol 3-phosphate | cytosol | 2.3.1.51 | ERR1203951.contigs.RAST.CDS.3286 | -
1-octadec-7-enoyl-sn-glycerol 3-phosphate O-acyltransferase (n-C18:1) | 1-octadec-11-enoyl-sn-glycerol 3-phosphate + cis-octadec-11-enoyl-[acyl-carrier protein] (n-C18:1) -> acyl carrier protein + 1,2-dioctadec-11-enoyl-sn-glycerol 3-phosphate | cytosol | 2.3.1.51 | ERR1203951.contigs.RAST.CDS.3286 | -
CDP-diacylglycerol synthetase (n-C18:1) | CTP + H+ + 1,2-dioctadec-11-enoyl-sn-glycerol 3-phosphate -> CDP-1,2-dioctadec-11-enoylglycerol + Diphosphate | cytosol | 2.7.7.41 | ERR1203951.contigs.RAST.CDS.4860 | -
Phosphatidylserine syntase (n-C18:1) | CDP-1,2-dioctadec-11-enoylglycerol + L-serine -> CMP + H+ + phosphatidylserine (dioctadec-11-enoyl, n-C18:1) | cytosol | 2.7.8.8 | ERR1203951.contigs.RAST.CDS.4824 | -
Phosphatidylserine decarboxylase (n-C18:1) | H+ + phosphatidylserine (dioctadec-11-enoyl, n-C18:1) -> CO2 + phosphatidylethanolamine (dioctadec-11-enoyl, n-C18:1) | cytosol | 4.1.1.65 | ERR1203951.contigs.RAST.CDS.4825 | -
diacylglycerol kinase (n-C12:0) | 1,2-Diacyl-sn-glycerol (didodecanoyl, n-C12:0) + ATP -> ADP + H+ + 1,2-didodecanoyl-sn-glycerol 3-phosphate | cytosol | 2.7.1.107 | ERR1203951.contigs.RAST.CDS.1761 | -
diacylglycerol kinase (n-C14:0) | 1,2-Diacyl-sn-glycerol (ditetradecanoyl, n-C14:0) + ATP -> ADP + H+ + 1,2-ditetradecanoyl-sn-glycerol 3-phosphate | cytosol | 2.7.1.107 | ERR1203951.contigs.RAST.CDS.1761 | -
diacylglycerol kinase (n-C14:1) | 1,2-Diacyl-sn-glycerol (ditetradec-7-enoyl, n-C14:1) + ATP -> ADP + H+ + 1,2-ditetradec-7-enoyl-sn-glycerol 3-phosphate | cytosol | 2.7.1.107 | ERR1203951.contigs.RAST.CDS.1761 | -
diacylglycerol kinase (n-C16:0) | 1,2-Diacyl-sn-glycerol (dihexadecanoyl, n-C16:0) + ATP -> ADP + H+ + 1,2-dihexadecanoyl-sn-glycerol 3-phosphate | cytosol | 2.7.1.107 | ERR1203951.contigs.RAST.CDS.1761 | -
diacylglycerol kinase (n-C16:1) | 1,2-Diacyl-sn-glycerol (dihexadec-9-enoyl, n-C16:1) + ATP -> ADP + H+ + 1,2-dihexadec-9-enoyl-sn-glycerol 3-phosphate | cytosol | 2.7.1.107 | ERR1203951.contigs.RAST.CDS.1761 | -
diacylglycerol kinase (n-C18:0) | 1,2-Diacyl-sn-glycerol (dioctadecanoyl, n-C18:0) + ATP -> ADP + H+ + 1,2-dioctadecanoyl-sn-glycerol 3-phosphate | cytosol | 2.7.1.107 | ERR1203951.contigs.RAST.CDS.1761 | -
diacylglycerol kinase (n-C18:1) | 1,2-Diacyl-sn-glycerol (dioctadec-11-enoyl, n-C18:1) + ATP -> ADP + H+ + 1,2-dioctadec-11-enoyl-sn-glycerol 3-phosphate | cytosol | 2.7.1.107 | ERR1203951.contigs.RAST.CDS.1761 | -
Glycerophosphodiester Phosphodiesterase (Glycerophosphocholine) | sn-Glycero-3-phosphocholine + H2O -> Choline + Glycerol 3-phosphate + H+ | cytosol | 3.1.4.2, 3.1.4.46 | ERR1203951.contigs.RAST.CDS.955 or ERR1203951.contigs.RAST.CDS.887 or ERR1203951.contigs.RAST.CDS.1501 | -
Glycerol-3-Phosphate Dehydrogenase (NAD) | Glycerol 3-phosphate + NAD+ <-> Dihydroxyacetone phosphate + H+ + NADH | cytosol | 1.1.1.94 | ERR1203951.contigs.RAST.CDS.1364 | -
Alkaline Phosphatase | Dihydroxyacetone phosphate + H2O -> glycerone + phosphate | cytosol | 3.1.3.1 | ERR1203951.contigs.RAST.CDS.301 or ERR1203951.contigs.RAST.CDS.1124 | -
glycerol-3-phosphate dehydrogenase (NADP) | Glycerol 3-phosphate + NADP+ -> Dihydroxyacetone phosphate + H+ + NADPH | cytosol | 1.1.1.94 | ERR1203951.contigs.RAST.CDS.1364 | -
Glycerophosphodiester phosphodiesterase (Glycerophosphoethanolamine) | sn-Glycero-3-phosphoethanolamine + H2O -> Ethanolamine + Glycerol 3-phosphate + H+ | cytosol | 3.1.4.46 | ERR1203951.contigs.RAST.CDS.887 or ERR1203951.contigs.RAST.CDS.955 or ERR1203951.contigs.RAST.CDS.1501 | -
Glycerophosphodiester phosphodiesterase (Glycerophosphoglycerol) | Glycerophosphoglycerol + H2O -> Glycerol 3-phosphate + Glycerol + H+ | cytosol | 3.1.4.46 | ERR1203951.contigs.RAST.CDS.955 or ERR1203951.contigs.RAST.CDS.887 or ERR1203951.contigs.RAST.CDS.1501 | -
anteisoheptadecanoyl-Diacylglycerol kinase | 1,2-Dianteisoheptadecanoyl-sn-glycerol + ATP -> ADP + H+ + 1,2-dianteisoheptadecanoyl-sn-glycerol 3-phosphate (14-methyl-hexadecanoyl, anteiso-C17) | cytosol | 2.7.1.107 | ERR1203951.contigs.RAST.CDS.1761 | -
anteisopentadecanoyl-Diacylglycerol kinase | 1,2-Dianteisopentadecanoyl-sn-glycerol + ATP -> ADP + H+ + 1,2-dianteisopentadecanoyl-sn-glycerol 3-phosphate (12-methyl-tetradecanoyl, anteiso-C15) | cytosol | 2.7.1.107 | ERR1203951.contigs.RAST.CDS.1761 | -
isoheptadecanoyl-Diacylglycerol kinase | 1,2-Diisoheptadecanoyl-sn-glycerol + ATP -> ADP + H+ + 1,2-diisoheptadecanoyl-sn-glycerol 3-phosphate (15-methyl-hexadecanoyl, iso-C17) | cytosol | 2.7.1.107 | ERR1203951.contigs.RAST.CDS.1761 | -
isohexadecanoyl-Diacylglycerol kinase | 1,2-Diisohexadecanoyl-sn-glycerol + ATP -> ADP + H+ + 1,2-diisohexadecanoyl-sn-glycerol 3-phosphate (14-methyl-pentadecanoyl, iso-C16) | cytosol | 2.7.1.107 | ERR1203951.contigs.RAST.CDS.1761 | -
isopentadecanoyl-Diacylglycerol kinase | 1,2-Diisopentadecanoyl-sn-glycerol + ATP -> ADP + H+ + 1,2-diisopentadecanoyl-sn-glycerol 3-phosphate (13-methyl-tetradecanoyl, iso-C15) | cytosol | 2.7.1.107 | ERR1203951.contigs.RAST.CDS.1761 | -
isotetradecanoyl-Diacylglycerol kinase | 1,2-Diisotetradecanoyl-sn-glycerol + ATP -> ADP + H+ + 1,2-diisotetradecanoyl-sn-glycerol 3-phosphate (12-methyl-tridecanoyl, iso-C14) | cytosol | 2.7.1.107 | ERR1203951.contigs.RAST.CDS.1761 | -

Genes: ERR1203951.contigs.RAST.CDS.3070, ERR1203951.contigs.RAST.CDS.3286, ERR1203951.contigs.RAST.CDS.301, ERR1203951.contigs.RAST.CDS.1124, ERR1203951.contigs.RAST.CDS.3870, ERR1203951.contigs.RAST.CDS.4843, ERR1203951.contigs.RAST.CDS.1761, ERR1203951.contigs.RAST.CDS.4860, ERR1203951.contigs.RAST.CDS.1364, ERR1203951.contigs.RAST.CDS.955, ERR1203951.contigs.RAST.CDS.887, ERR1203951.contigs.RAST.CDS.1501, ERR1203951.contigs.RAST.CDS.4825, ERR1203951.contigs.RAST.CDS.4824

Subsystem: Glycerophospholipid metabolism